Path2Models BMID000000142093: Phenylpropanoid biosynthesis
Organism: Escherichia coli O104:H4 (strain 2011C-3493)
4 reactions and 2 genes.
The model assigns no subsystems; reactions are grouped by the KEGG pathway of their KEGG reaction, so a group may be only a fragment of its pathway. Arrows are two-way because the pipeline did not curate directions.

reaction | equation | compartment | EC | gene rule | PMID
Donor:hydrogen-peroxide oxidoreductase | 4-hydroxycinnamyl alcohol <-> p-hydroxyphenyl lignin | intracellular | 1.11.1.21, 1.11.1.7 | O3K_24120 | -
Donor:hydrogen-peroxide oxidoreductase | coniferol <-> guaiacyl lignin | intracellular | 1.11.1.21, 1.11.1.7 | O3K_24120 | -
Donor:hydrogen-peroxide oxidoreductase | sinapyl alcohol <-> syringal lignin | intracellular | 1.11.1.21, 1.11.1.7 | O3K_24120 | -
beta-D-Glucosyl-2-coumarinate glucohydrolase | H2O + cis-beta-D-glucosyl-2-hydroxycinnamate <-> cis-2-coumarate + D-glucopyranose | intracellular | 3.2.1.21 | O3K_08785 | -

Genes: O3K_24120, O3K_08785